Cardiolipin Biosynthesis CL(18:1(9Z)/22:5(7Z,10Z,13Z,16Z,19Z)/18:2(9Z,12Z)/20:4(5Z,8Z,11Z,14Z)) (SMP0655175)

Organism: Rattus norvegicus
Category: Metabolite Pathway / Metabolic

Summary:
Cardiolipin (CL) is an important component of the inner mitochondrial membrane where it constitutes about 20% of the total lipid composition. It is essential for the optimal function of numerous enzymes that are involved in mitochondrial energy metabolism (Wikipedia). Cardiolipin biosynthesis occurs mainly in the mitochondria, but there also exists an alternative synthesis route for CDP-diacylglycerol that takes place in the endoplasmic reticulum. This second route may supplement this pathway. All membrane-localized enzymes are coloured dark green in the image. First, dihydroxyacetone phosphate (or glycerone phosphate) from glycolysis is used by the cytosolic enzyme glycerol-3-phosphate dehydrogenase [NAD(+)] to synthesize sn-glycerol 3-phosphate. Second, the mitochondrial outer membrane enzyme glycerol-3-phosphate acyltransferase esterifies an acyl-group to the sn-1 position of sn-glycerol 3-phosphate to form 1-acyl-sn-glycerol 3-phosphate (lysophosphatidic acid or LPA). Third, the enzyme 1-acyl-sn-glycerol-3-phosphate acyltransferase converts LPA into phosphatidic acid (PA or 1,2-diacyl-sn-glycerol 3-phosphate) by esterifying an acyl-group to the sn-2 position of the glycerol backbone. PA is then transferred to the inner mitochondrial membrane to continue cardiolipin synthesis. Fourth, magnesium-dependent phosphatidate cytidylyltransferase catalyzes the conversion of PA into CDP-diacylglycerol. Fifth, CDP-diacylglycerol--glycerol-3-phosphate 3-phosphatidyltransferase synthesizes phosphatidylglycerophosphate (PGP). Sixth, phosphatidylglycerophosphatase and protein-tyrosine phosphatase dephosphorylates PGP to form phosphatidylglycerol (PG). Last, cardiolipin synthase catalyzes the synthesis of cardiolipin by transferring a phosphatidyl group from a second CDP-diacylglycerol to PG. It requires a divalent metal cation cofactor.

References:
PMID 15057822, PMID 22673903, PMID 15489334, PMID 15632090